One subsystem of Path2Models BMID000000140815, a genome-scale metabolic model of Haemophilus influenzae (strain 86-028NP): 22 reactions and 34 genes.
The model assigns no subsystems; reactions are grouped by the KEGG pathway of their KEGG reaction, so a group may be only a fragment of its pathway. Arrows are two-way because the pipeline did not curate directions.

1. D-fructose-1,6-bisphosphate D-glyceraldehyde-3-phosphate-lyase (glycerone-phosphate-forming), EC 4.1.2.13
   D-fructofuranose 1,6-bisphosphate(4-) ⇌ D-glyceraldehyde 3-phosphate + glycerone phosphate  (intracellular)
   Genes: NTHI0650 or MetaCyc_GJ89_612_MONOMER

2. 2-dehydro-3-deoxy-D-gluconate-6-phosphate D-glyceraldehyde-3-phosphate-lyase, EC 4.1.2.-, 4.1.2.14
   pyruvate + D-glyceraldehyde 3-phosphate ⇌ 2-dehydro-3-deoxy-6-phosphonato-D-gluconate(3-)  (intracellular)
   Genes: NTHI0055 or MetaCyc_GJ89_48_MONOMER

3. 6-Phospho-D-gluconate hydro-lyase(2-dehydro-3-deoxy-6-phospho-D-gluconate-forming), EC 4.2.1.12
   H2O + 2-dehydro-3-deoxy-6-phosphonato-D-gluconate(3-) ⇌ 6-phosphonatooxy-D-gluconate  (intracellular)
   Genes: MetaCyc_GJ89_860_MONOMER

4. 6-phospho-D-gluconate:NADP+ 2-oxidoreductase (decarboxylating), EC 1.1.1.-, 1.1.1.44
   CO(2) + D-ribulose 5-phosphate(2-) + NADPH ⇌ 6-phosphonatooxy-D-gluconate + NADP(+)  (intracellular)
   Genes: NTHI0681 or MetaCyc_GJ89_642_MONOMER

5. 6-Phospho-D-glucono-1,5-lactone lactonohydrolase, EC 3.1.1.31
   H2O + 6-O-phosphono-D-glucono-1,5-lactone ⇌ H(+) + 6-phosphonatooxy-D-gluconate  (intracellular)
   Genes: NTHI0685 or MetaCyc_GJ89_645_MONOMER

6. D-glucose-6-phosphate:NADP+ 1-oxidoreductase, EC 1.1.1.49
   H(+) + 6-O-phosphono-D-glucono-1,5-lactone + NADPH ⇌ NADP(+) + beta-D-glucose 6-phosphate(2-)  (intracellular)
   Genes: NTHI0686 or MetaCyc_GJ89_646_MONOMER

7. alpha-D-Glucose 6-phosphate ketol-isomerase, EC 5.1.3.15, 5.3.1.9
   alpha-D-glucose 6-phosphate(2-) ⇌ beta-D-glucose 6-phosphate(2-)  (intracellular)
   Genes: NTHI1475 or NTHI1640

8. ATP:2-dehydro-3-deoxy-D-gluconate 6-phosphotransferase, EC 2.7.1.45
   H(+) + 2-dehydro-3-deoxy-6-phosphonato-D-gluconate(3-) + ADP ⇌ ATP + 2-dehydro-3-deoxy-D-gluconate  (intracellular)

9. 2-deoxy-D-ribose-5-phosphate acetaldehyde-lyase (D-glyceraldehyde-3-phosphate-forming), EC 4.1.2.4
   D-glyceraldehyde 3-phosphate + acetaldehyde ⇌ 2-deoxy-D-ribofuranose 5-phosphate(2-)  (intracellular)
   Genes: NTHI1280 or MetaCyc_GJ89_1199_MONOMER

10. R02750, EC 2.7.1.15
   H(+) + 2-deoxy-D-ribofuranose 5-phosphate(2-) + ADP ⇌ ATP + Deoxyribose  (intracellular)
   Genes: NTHI0633

11. 2-deoxy-D-ribose 1-phosphate 1,5-phosphomutase, EC 5.4.2.7
   2-deoxy-alpha-D-ribose 1-phosphate(2-) ⇌ 2-deoxy-D-ribofuranose 5-phosphate(2-)  (intracellular)
   Genes: MetaCyc_GJ89_863_MONOMER

12. Sedoheptulose-7-phosphate:D-glyceraldehyde-3-phosphate glycolaldehyde transferase, EC 2.2.1.1
   sedoheptulose 7-phosphate(2-) + D-glyceraldehyde 3-phosphate ⇌ D-xylulose 5-phosphate(2-) + D-ribose 5-phosphate  (intracellular)
   Genes: NTHI1189 or MetaCyc_GJ89_1125_MONOMER

13. ATP:D-ribose-5-phosphate diphosphotransferase, EC 2.7.6.1
   H(+) + AMP + 5-phosphoribosyl diphosphate ⇌ ATP + D-ribose 5-phosphate  (intracellular)
   Genes: NTHI1433 or MetaCyc_GJ89_1338_MONOMER

14. ATP:D-ribose 5-phosphotransferase, EC 2.7.1.15
   H(+) + ADP + D-ribose 5-phosphate ⇌ ATP + beta-D-ribose  (intracellular)
   Genes: NTHI0633

15. D-ribose-5-phosphate aldose-ketose-isomerase, EC 5.3.1.20, 5.3.1.6
   D-ribulose 5-phosphate(2-) ⇌ D-ribose 5-phosphate  (intracellular)
   Genes: NTHI0595 or MetaCyc_GJ89_557_MONOMER

16. D-Ribulose-5-phosphate 3-epimerase, EC 5.1.3.1
   D-xylulose 5-phosphate(2-) ⇌ D-ribulose 5-phosphate(2-)  (intracellular)
   Genes: NTHI0698 or MetaCyc_GJ89_658_MONOMER

17. D-Fructose 6-phosphate:D-glyceraldehyde-3-phosphate glycolaldehyde transferase, EC 2.2.1.1
   D-xylulose 5-phosphate(2-) + D-erythrose 4-phosphate(2-) ⇌ D-glyceraldehyde 3-phosphate + beta-D-fructofuranose 6-phosphate(2-)  (intracellular)
   Genes: NTHI1189 or MetaCyc_GJ89_1125_MONOMER

18. sedoheptulose-7-phosphate:D-glyceraldehyde-3-phosphate glyceronetransferase, EC 2.2.1.2
   D-erythrose 4-phosphate(2-) + beta-D-fructofuranose 6-phosphate(2-) ⇌ sedoheptulose 7-phosphate(2-) + D-glyceraldehyde 3-phosphate  (intracellular)
   Genes: NTHI1293 or MetaCyc_GJ89_1208_MONOMER

19. ATP:D-fructose-6-phosphate 1-phosphotransferase, EC 2.7.1.11
   H(+) + D-fructofuranose 1,6-bisphosphate(4-) + ADP ⇌ ATP + beta-D-fructofuranose 6-phosphate(2-)  (intracellular)
   Genes: NTHI1154 or NTHI0789 or NTHI1394 or MetaCyc_GJ89_1096_MONOMER

20. D-Fructose-1,6-bisphosphate 1-phosphohydrolase, EC 3.1.3.11
   H2O + D-fructofuranose 1,6-bisphosphate(4-) ⇌ beta-D-fructofuranose 6-phosphate(2-) + phosphate  (intracellular)
   Genes: NTHI0789 or NTHI1394 or NTHI1154 or MetaCyc_GJ89_751_MONOMER or MetaCyc_GJ89_1298_MONOMER

21. alpha-D-Glucose 6-phosphate ketol-isomerase, EC 5.3.1.9
   beta-D-fructofuranose 6-phosphate(2-) ⇌ alpha-D-glucose 6-phosphate(2-)  (intracellular)
   Genes: NTHI1475 or MetaCyc_GJ89_1376_MONOMER

22. ADP:D-fructose-6-phosphate 1-phosphotransferase, EC 2.7.1.146
   H(+) + AMP + D-fructofuranose 1,6-bisphosphate(4-) ⇌ ADP + beta-D-fructofuranose 6-phosphate(2-)  (intracellular)
   Genes: NTHI0789 or NTHI1154 or NTHI1394

Genes: NTHI0650, MetaCyc_GJ89_612_MONOMER, NTHI1154, NTHI0789, NTHI1394, MetaCyc_GJ89_1096_MONOMER, MetaCyc_GJ89_751_MONOMER, MetaCyc_GJ89_1298_MONOMER, NTHI1475, MetaCyc_GJ89_1376_MONOMER, NTHI1640, NTHI0055, MetaCyc_GJ89_48_MONOMER, NTHI0633, NTHI1280, MetaCyc_GJ89_1199_MONOMER, NTHI1433, MetaCyc_GJ89_1338_MONOMER, NTHI1189, MetaCyc_GJ89_1125_MONOMER, NTHI0595, MetaCyc_GJ89_557_MONOMER, NTHI0698, MetaCyc_GJ89_658_MONOMER, NTHI0681, MetaCyc_GJ89_642_MONOMER, NTHI0685, MetaCyc_GJ89_645_MONOMER, NTHI0686, MetaCyc_GJ89_646_MONOMER, NTHI1293, MetaCyc_GJ89_1208_MONOMER, MetaCyc_GJ89_863_MONOMER, MetaCyc_GJ89_860_MONOMER

Subsystem: Pentose phosphate pathway